Pathway: Biosynthesis of secondary metabolites - Quercus lobata (valley oak) (part 3 of 6)
KEGG pathway qlo01110
Organism: Quercus lobata (valley oak) (Eukaryotes > Plants > Eudicots > Beech family)
Derived from the reference map by orthology, which does not show that the pathway is active here.
Only part of this genome's gene assignments is listed here.

Siroheme biosynthesis, glutamyl-tRNA => siroheme (module M00846, partly present):
1) L-Glutamyl-tRNA(Glu) <=> (S)-4-Amino-5-oxopentanoate. Reaction R04109 (115968866, 115971094), as in step 2 of module M00121.
2) (S)-4-Amino-5-oxopentanoate <=> 5-Aminolevulinate. Reaction R02272 (115968399), as in step 3 of module M00121.
3) 5-Aminolevulinate <=> Porphobilinogen. Reaction R00036 (115959696), as in step 4 of module M00121.
4) Porphobilinogen <=> Hydroxymethylbilane. Reaction R00084 (HEMC), as in step 5 of module M00121.
5) Hydroxymethylbilane <=> Uroporphyrinogen III. Reaction R03165 (HEMD), as in step 6 of module M00121.
6) Uroporphyrinogen III <=> Precorrin 2. 2 S-Adenosyl-L-methionine + Uroporphyrinogen III <=> 2 S-Adenosyl-L-homocysteine + Precorrin 2 (R03194, EC 2.1.1.107). Catalysed by uroporphyrin-III C-methyltransferase: UPM1 (115987452).
7) Precorrin 2 <=> Sirohydrochlorin. Reaction R03947.
8) Sirohydrochlorin <=> Siroheme. Siroheme + 2 H+ <=> Fe2+ + Sirohydrochlorin (R02864, EC 4.99.1.4). Catalysed by sirohydrochlorin ferrochelatase: 115976611.

Tryptophan biosynthesis, chorismate => tryptophan (module M00023, partly present):
1) Chorismate <=> Anthranilate. Chorismate + Ammonia <=> Anthranilate + Pyruvate + H2O (R00985, EC 4.1.3.27). Catalysed by anthranilate synthase component I: ASA1 (115958614), 115979623, 115989392; anthranilate synthase component II: 115981674, 115982150. Alternatively: Chorismate + L-Glutamine <=> Anthranilate + Pyruvate + L-Glutamate (R00986, EC 4.1.3.27). Catalysed by anthranilate synthase component I: ASA1, 115979623, 115989392; anthranilate synthase component II: 115981674, 115982150.
2) Anthranilate <=> N-(5-Phospho-D-ribosyl)anthranilate. N-(5-Phospho-D-ribosyl)anthranilate + Diphosphate <=> Anthranilate + 5-Phospho-alpha-D-ribose 1-diphosphate (R01073, EC 2.4.2.18). Catalysed by anthranilate phosphoribosyltransferase: 115956113, 115968390.
3) N-(5-Phospho-D-ribosyl)anthranilate <=> 1-(2-Carboxyphenylamino)-1-deoxy-D-ribulose 5-phosphate. Reaction R03509.
4) 1-(2-Carboxyphenylamino)-1-deoxy-D-ribulose 5-phosphate <=> Indoleglycerol phosphate. 1-(2-Carboxyphenylamino)-1-deoxy-D-ribulose 5-phosphate <=> Indoleglycerol phosphate + CO2 + H2O (R03508, EC 4.1.1.48). Catalysed by indole-3-glycerol phosphate synthase: 115987340.
5) Indoleglycerol phosphate <=> L-Tryptophan. L-Serine + Indoleglycerol phosphate <=> L-Tryptophan + D-Glyceraldehyde 3-phosphate + H2O (R02722, EC 4.2.1.20). Catalysed by tryptophan synthase alpha chain: TSA1 (115972606); tryptophan synthase beta chain: 115950516, 115957576, 115957871, 115973673, 115992005; tryptophan synthase beta chain: TSBTYPE2 (115975855).

Castasterone biosynthesis, plants, campesterol => castasterone (module M00371, partly present):
1) Campesterol <=> 22alpha-Hydroxy-campesterol. Campesterol + Oxygen + [Reduced NADPH---hemoprotein reductase] <=> 22alpha-Hydroxy-campesterol + [Oxidized NADPH---hemoprotein reductase] + H2O (R07445, EC 1.14.14.178). Catalysed by steroid 22S-hydroxylase: DWF4 (115994961); steroid 22S-hydroxylase: CYP724A1 (115978378), 115987302.
2) 22alpha-Hydroxy-campesterol <=> (22S)-22-Hydroxycampest-4-en-3-one. Reaction R07446.
3) (22S)-22-Hydroxycampest-4-en-3-one <=> 22alpha-Hydroxy-5alpha-campestan-3-one. Reaction R07447.
4) 22alpha-Hydroxy-5alpha-campestan-3-one <=> 3-Dehydro-6-deoxoteasterone. 22alpha-Hydroxy-5alpha-campestan-3-one + [Reduced NADPH---hemoprotein reductase] + Oxygen <=> 3-Dehydro-6-deoxoteasterone + [Oxidized NADPH---hemoprotein reductase] + H2O (R07791, EC 1.14.14.147). Catalysed by 3-epi-6-deoxocathasterone 23-monooxygenase: 115962687, 115994450; 3-epi-6-deoxocathasterone 23-monooxygenase: CYP90D1 (115989007).
5) 3-Dehydro-6-deoxoteasterone => 6-Deoxotyphasterol. Reaction R07473.
6) 6-Deoxotyphasterol <=> 6-Deoxocastasterone. 6-Deoxotyphasterol + NADPH + H+ + Oxygen <=> 6-Deoxocastasterone + NADP+ + H2O (R07474, EC 1.14.-.-). Catalysed by typhasterol/6-deoxotyphasterol 2alpha-hydroxylase: 115991779.
7) 6-Deoxocastasterone <=> 6alpha-Hydroxycastasterone. 6-Deoxocastasterone + Oxygen + [Reduced NADPH---hemoprotein reductase] <=> 6alpha-Hydroxycastasterone + H2O + [Oxidized NADPH---hemoprotein reductase] (R07450, EC 1.14.14.179). Catalysed by brassinosteroid 6-oxygenase: BR6OX2 (115976259), 115981444, 115981445.
8) 6alpha-Hydroxycastasterone <=> Castasterone. 6alpha-Hydroxycastasterone + Oxygen + [Reduced NADPH---hemoprotein reductase] <=> Castasterone + 2 H2O + [Oxidized NADPH---hemoprotein reductase] (R07451, EC 1.14.14.179). Catalysed by brassinosteroid 6-oxygenase: BR6OX2, 115981444, 115981445.

Ornithine-ammonia cycle (module M00978, partly present):
1) Ammonia <=> L-Glutamine. ATP + L-Glutamate + Ammonia <=> ADP + Orthophosphate + L-Glutamine (R00253, EC 6.3.1.2). Catalysed by glutamine synthetase: GLN1.3 (115962785), 115975984, GS2 (115994410).
2) L-Glutamine <=> Carbamoyl phosphate. 2 ATP + L-Glutamine + HCO3- + H2O <=> 2 ADP + Orthophosphate + L-Glutamate + Carbamoyl phosphate (R00575, EC 6.3.5.5). Catalysed by carbamoyl-phosphate synthase large subunit: CARB (115989082); carbamoyl-phosphate synthase small subunit: CARA (115995429).
3) Carbamoyl phosphate <=> L-Citrulline. Carbamoyl phosphate + L-Ornithine <=> Orthophosphate + L-Citrulline (R01398, EC 2.1.3.3). Catalysed by ornithine carbamoyltransferase: OTC (115974368).
4) L-Citrulline <=> N-(L-Arginino)succinate. ATP + L-Citrulline + L-Aspartate <=> AMP + Diphosphate + N-(L-Arginino)succinate (R01954, EC 6.3.4.5). Catalysed by argininosuccinate synthase: 115964039, 115964040.
5) N-(L-Arginino)succinate <=> L-Arginine. N-(L-Arginino)succinate <=> Fumarate + L-Arginine (R01086, EC 4.3.2.1). Catalysed by argininosuccinate lyase: 115959665.
6) L-Arginine <=> CO2 + Ammonia. Reaction R13308.

Pantothenate biosynthesis, valine/L-aspartate => pantothenate (module M00119, partly present):
1) L-Valine <=> 3-Methyl-2-oxobutanoic acid. Reaction R01214 (115968947, 115969638, 115969639, 115973043, 115973061, BCAT3), as in step 5 of module M00019.
2) 3-Methyl-2-oxobutanoic acid <=> 2-Dehydropantoate. 5,10-Methylenetetrahydrofolate + 3-Methyl-2-oxobutanoic acid + H2O <=> Tetrahydrofolate + 2-Dehydropantoate (R01226, EC 2.1.2.11). Catalysed by 3-methyl-2-oxobutanoate hydroxymethyltransferase: 115988099.
3) 2-Dehydropantoate <=> (R)-Pantoate. Reaction R02472.
4) New starting compound: L-Aspartate <=> beta-Alanine. L-Aspartate <=> beta-Alanine + CO2 (R00489, EC 4.1.1.15). Catalysed by glutamate decarboxylase: 115963209, 115976019, 115979288, 115981637.
5) (R)-Pantoate + beta-Alanine <=> Pantothenate. ATP + (R)-Pantoate + beta-Alanine <=> AMP + Diphosphate + Pantothenate (R02473, EC 6.3.2.1). Catalysed by pantoate--beta-alanine ligase: PANC (115981600).

Trehalose biosynthesis, D-glucose-1P => trehalose (module M00565, partly present):
1) D-Glucose 1-phosphate <=> ADP-glucose. ATP + D-Glucose 1-phosphate <=> Diphosphate + ADP-glucose (R00948, EC 2.7.7.27). Catalysed by glucose-1-phosphate adenylyltransferase: 115965833, 115965862, 115967402, 115974361, 115986664, 115986699, APL1 (115994502).
2) ADP-glucose <=> Amylose. ADP-glucose + Amylose <=> ADP + Amylose (R02421, EC 2.4.1.21, 2.4.1.242). Catalysed by starch synthase: SS1 (115959870), 115968486, SS2 (115976877), SS4 (115988734), SS3 (115989104), 115990831, 115994395; granule-bound starch synthase: 115957706, GBSS1 (115975165).
3) Amylose <=> Starch (R02110, EC 2.4.1.18). Catalysed by 1,4-alpha-glucan branching enzyme: 115953465, 115956094, 115960424, 115974627.
4) Starch <=> Maltodextrin. Starch + n H2O <=> (n+1) Maltodextrin (R11261, EC 3.2.1.68). Catalysed by isoamylase: ISA1 (115967798), DBE1 (115971711), ISA3 (115973814).
5) Maltodextrin <=> 1-alpha-D-[(1->4)-alpha-D-Glucosyl](n-1)-alpha-D-glucopyranoside. Reaction R01824.
6) 1-alpha-D-[(1->4)-alpha-D-Glucosyl](n-1)-alpha-D-glucopyranoside <=> alpha,alpha-Trehalose. Reaction R11256.

Mugineic acid biosynthesis, methionine => 3-epihydroxymugineic acid (module M00953, partly present):
1) L-Methionine <=> S-Adenosyl-L-methionine. Reaction R00177 (MAT3, SAM-2, 115973157, 115980034, MTO3), as in step 1 of module M00368.
2) S-Adenosyl-L-methionine <=> Nicotianamine. 3 S-Adenosyl-L-methionine <=> 3 5'-Methylthioadenosine + Nicotianamine (R00075, EC 2.5.1.43). Catalysed by nicotianamine synthase: 115980241, 115981763, 115981915, 115994087.
3) Nicotianamine <=> 3''-Deamino-3''-oxonicotianamine. Reaction R07277.
4) 3''-Deamino-3''-oxonicotianamine <=> 2'-Deoxymugineic acid. 2'-Deoxymugineic acid + NAD+ <=> 3''-Deamino-3''-oxonicotianamine + NADH + H+ (R07141, EC 1.1.1.285). Catalysed by 3''-deamino-3''-oxonicotianamine reductase: 115965375, 115982041, 115982142. Alternatively: 2'-Deoxymugineic acid + NADP+ <=> 3''-Deamino-3''-oxonicotianamine + NADPH + H+ (R07142, EC 1.1.1.285). Catalysed by 3''-deamino-3''-oxonicotianamine reductase: 115965375, 115982041, 115982142.
5) 2'-Deoxymugineic acid <=> Mugineic acid. Reaction R07185.
6) Mugineic acid <=> 3-Epihydroxymugineic acid. Reaction R07186.
7) From the product of step 4: 2'-Deoxymugineic acid <=> 3-Epihydroxy-2'-deoxymugineic acid. Reaction R07187.
8) 3-Epihydroxy-2'-deoxymugineic acid <=> 3-Epihydroxymugineic acid. Reaction R12826.

Phenylalanine biosynthesis, chorismate => phenylpyruvate => phenylalanine (module M00024, partly present):
1) Chorismate <=> Prephenate. Reaction R01715 (115974849, 115974850, 115974852, CM1, CM3), as in step 1 of module M00040.
2) Prephenate <=> Phenylpyruvate. Prephenate <=> Phenylpyruvate + H2O + CO2 (R01373, EC 4.2.1.51, 4.2.1.91). Catalysed by arogenate/prephenate dehydratase: 115955783, 115958363, 115972753, 115979980, 115988921, 115991125, ADT1 (115992264).
3) Phenylpyruvate <=> L-Phenylalanine. L-Phenylalanine + 2-Oxoglutarate <=> Phenylpyruvate + L-Glutamate (R00694, EC 2.6.1.1, 2.6.1.5, 2.6.1.9). Catalysed by aspartate aminotransferase, chloroplastic: ASP5 (115974884); tyrosine aminotransferase: 115955637, TAT7 (115957610), 115957997, 115958534, 115973365; histidinol-phosphate aminotransferase: 115975408, 115983960, 115987748; aspartate aminotransferase, cytoplasmic: 115965143, ASP3 (115971772); aspartate aminotransferase, mitochondrial: 115953758, 115953818, ASP1 (115958618); bifunctional aspartate aminotransferase and glutamate/aspartate-prephenate aminotransferase: 115973736, 115975363, 115993922.

Melatonin biosynthesis, plants, tryptophan => serotonin => melatonin (module M00936, partly present):
1) L-Tryptophan <=> Tryptamine. L-Tryptophan <=> Tryptamine + CO2 (R00685, EC 4.1.1.105, 4.1.1.28). Catalysed by aromatic-L-amino-acid/L-tryptophan decarboxylase: 115953605, 115957769, AAS (115960144), 115968103, 115988756, 115989056, 115989354, 115991838, 115992179, 115992366, 115992571.
2) Tryptamine <=> Serotonin. Reaction R12659.
3) Serotonin <=> N-Acetylserotonin. Acetyl-CoA + Serotonin <=> CoA + N-Acetylserotonin (R02911, EC 2.3.1.87). Catalysed by aralkylamine N-acetyltransferase: 115951903, 115954184, 115957693.
4) N-Acetylserotonin <=> Melatonin. S-Adenosyl-L-methionine + N-Acetylserotonin <=> S-Adenosyl-L-homocysteine + Melatonin (R03130, EC 2.1.1.4). Catalysed by caffeic acid 3-O-methyltransferase / acetylserotonin O-methyltransferase / flavone 3'-O-methyltransferase: 115954874, 115954921, 115956983, 115956988, 115957251, 115958367, 115958535, OMT1, 115960109, 115960477, 115960695, 115961310, 115965516, 115974993, 115975154, 115975406, 115975407, 115977818, 115977827, 115983734, 115994059; acetylserotonin O-methyltransferase, plant: 115954426, 115954554, 115955019, 115958119, 115958270, 115958600, 115961330, 115962203, 115962247, 115968060, 115968061, 115968062, 115968064, 115969290, 115979149, 115980731, 115981682, 115981992, 115983178, 115986777, 115988352, 115988493, 115992829.

Isoflavone biosynthesis, liquiritigenin/naringenin => daidzein/genistein (module M00941, partly present):
1) Liquiritigenin <=> 2,7,4'-Trihydroxyisoflavanone. Reaction R07777.
2) 2,7,4'-Trihydroxyisoflavanone <=> Daidzein. 2,7,4'-Trihydroxyisoflavanone <=> Daidzein + H2O (R07317, EC 4.2.1.105). Catalysed by 2-hydroxyisoflavanone dehydratase: 115994703.
3) New starting compound: Naringenin <=> 2-Hydroxy-2,3-dihydrogenistein. Reaction R07778.
4) 2-Hydroxy-2,3-dihydrogenistein <=> Genistein. 2-Hydroxy-2,3-dihydrogenistein <=> Genistein + H2O (R06793, EC 4.2.1.105). Catalysed by 2-hydroxyisoflavanone dehydratase: 115994703.

Further reactions:
* trans,trans-Farnesyl diphosphate <=> Presqualene diphosphate. 2 trans,trans-Farnesyl diphosphate <=> Diphosphate + Presqualene diphosphate (R00702, EC 2.5.1.21). Catalysed by farnesyl-diphosphate farnesyltransferase: 115968189.
* Presqualene diphosphate <=> Squalene. Presqualene diphosphate + NADPH + H+ <=> Diphosphate + Squalene + NADP+ (R02872, EC 2.5.1.21). Catalysed by farnesyl-diphosphate farnesyltransferase: 115968189.
* Squalene <=> (S)-2,3-Epoxysqualene. Squalene + Oxygen + [Reduced NADPH---hemoprotein reductase] <=> (S)-2,3-Epoxysqualene + [Oxidized NADPH---hemoprotein reductase] + H2O (R02874, EC 1.14.14.17). Catalysed by squalene monooxygenase: 115960408, 115968696, 115994670, 115994671.
* Lanosterol <=> 4,4-Dimethyl-5alpha-cholesta-8,14,24-trien-3beta-ol. Lanosterol + 3 [Reduced NADPH---hemoprotein reductase] + 3 Oxygen <=> 4,4-Dimethyl-5alpha-cholesta-8,14,24-trien-3beta-ol + Formate + 3 [Oxidized NADPH---hemoprotein reductase] + 4 H2O (R05640, EC 1.14.14.154). Catalysed by sterol 14alpha-demethylase: CYP51G1.
* 4,4-Dimethyl-5alpha-cholesta-8,14,24-trien-3beta-ol <=> 14-Demethyllanosterol. 14-Demethyllanosterol + NADP+ <=> 4,4-Dimethyl-5alpha-cholesta-8,14,24-trien-3beta-ol + NADPH + H+ (R05639, EC 1.3.1.70). Catalysed by Delta14-sterol reductase: FK.
* Zymosterol <=> Fecosterol. S-Adenosyl-L-methionine + Zymosterol <=> S-Adenosyl-L-homocysteine + Fecosterol (R04427, EC 2.1.1.41). Catalysed by sterol 24-C-methyltransferase: 115953357, 115967771, 115986962.
* Vindoline + Catharanthine <=> 3',4'-Anhydrovinblastine (R05858). Catalysed by peroxidase PRX1: 115975527.
* (S)-Scoulerine <=> Isocorypalmine. S-Adenosyl-L-methionine + (S)-Scoulerine <=> S-Adenosyl-L-homocysteine + Isocorypalmine (R03835, EC 2.1.1.117). Catalysed by (S)-scoulerine 9-O-methyltransferase: 115961636.
* Isopentenyl phosphate <=> Isopentenyl diphosphate. ATP + Isopentenyl phosphate <=> ADP + Isopentenyl diphosphate (R10093, EC 2.7.4.26). Catalysed by isopentenyl phosphate kinase: 115978810.
* (S)-2,3-Epoxysqualene <=> beta-Amyrin (R06469, EC 5.4.99.39). Catalysed by beta-amyrin synthase: 115957665, 115988421, 115988911, 115989778, 115989779, 115989780, 115989781, 115989786, 115991553, 115992905, 115993033, 115993103.
* beta-Amyrin <=> Oleanolic acid. beta-Amyrin + 3 Oxygen + 3 [Reduced NADPH---hemoprotein reductase] <=> Oleanolic acid + 3 [Oxidized NADPH---hemoprotein reductase] + 4 H2O (R10924, EC 1.14.14.126). Catalysed by beta-amyrin 28-monooxygenase: 115957669, 115966342, 115967777, 115968991, 115969220, 115969558, 115978226, 115978829, 115981343, 115983980, 115986079, 115986080, 115986081, 115986083, 115986093, 115986095, 115986097, 115987079, 115987874, 115989783, 115989785, 115991594, 115991595, 115992651.
* (+)-Pinoresinol <=> Lariciresinol. Lariciresinol + NADP+ <=> (+)-Pinoresinol + NADPH + H+ (R10225, EC 1.23.1.1). Catalysed by pinoresinol/lariciresinol reductase: 115969769, 115969770, 115970900, 115971845, 115972164, 115972599.
* Lariciresinol <=> Secoisolariciresinol. Secoisolariciresinol + NADP+ <=> Lariciresinol + NADPH + H+ (R10226, EC 1.23.1.2). Catalysed by pinoresinol/lariciresinol reductase: 115969769, 115969770, 115970900, 115971845, 115972164, 115972599.
* 4-Hydroxybenzoate + all-trans-Polyprenyl diphosphate <=> 4-Hydroxy-3-polyprenylbenzoate. all-trans-Polyprenyl diphosphate + 4-Hydroxybenzoate <=> 4-Hydroxy-3-polyprenylbenzoate + Diphosphate (R05000, EC 2.5.1.39). Catalysed by 4-hydroxybenzoate polyprenyltransferase: 115982635, 115982967.
* 2-Methoxy-6-all-trans-polyprenyl-1,4-benzoquinol <=> 5-Methoxy-2-methyl-3-(all-trans-polyprenyl)benzene-1,4-diol. S-Adenosyl-L-methionine + 2-Methoxy-6-all-trans-polyprenyl-1,4-benzoquinol <=> S-Adenosyl-L-homocysteine + 5-Methoxy-2-methyl-3-(all-trans-polyprenyl)benzene-1,4-diol (R09737, EC 2.1.1.201). Catalysed by 2-methoxy-6-polyprenyl-1,4-benzoquinol methylase: 115957812, 115968988.
* 3,4-Dihydroxy-L-phenylalanine <=> 4,5-seco-Dopa. 3,4-Dihydroxy-L-phenylalanine + Oxygen <=> 4,5-seco-Dopa (R08836, EC 1.13.11.-). Catalysed by 4,5-DOPA dioxygenase extradiol: LIGB (115965829).
* Indoleglycerol phosphate <=> Indole. Indoleglycerol phosphate <=> Indole + D-Glyceraldehyde 3-phosphate (R02340, EC 4.2.1.20). Catalysed by tryptophan synthase alpha chain: TSA1; tryptophan synthase beta chain: 115950516, 115957576, 115957871, 115973673, 115992005; tryptophan synthase beta chain: TSBTYPE2.
* Formononetin <=> 2'-Hydroxyformononetin. Formononetin + [Reduced NADPH---hemoprotein reductase] + Oxygen <=> 2'-Hydroxyformononetin + [Oxidized NADPH---hemoprotein reductase] + H2O (R06560, EC 1.14.14.89, 1.14.14.90). Catalysed by isoflavone/4'-methoxyisoflavone 2'-hydroxylase: 115951222, 115951651, 115951655, 115951658, 115952256, 115952331, 115952376, 115952826, 115952851, 115952852, 115953179, 115953180, 115953582, 115953902, 115954075, 115983756, 115985242, 115986324.
* Canthaxanthin <=> Phoenicoxanthin. Canthaxanthin + 2 Reduced ferredoxin + H+ + Oxygen <=> Phoenicoxanthin + 2 Oxidized ferredoxin + H2O (R07568, EC 1.14.15.24). Catalysed by beta-carotene 3-hydroxylase: 115960910, 115971862, 115972059, 115973379.
* Phoenicoxanthin <=> Astaxanthin. Phoenicoxanthin + 2 Reduced ferredoxin + H+ + Oxygen <=> Astaxanthin + 2 Oxidized ferredoxin + H2O (R07572, EC 1.14.15.24). Catalysed by beta-carotene 3-hydroxylase: 115960910, 115971862, 115972059, 115973379.
* L-Arogenate <=> L-Phenylalanine. L-Arogenate <=> L-Phenylalanine + H2O + CO2 (R00691, EC 4.2.1.51, 4.2.1.91). Catalysed by arogenate/prephenate dehydratase: 115955783, 115958363, 115972753, 115979980, 115988921, 115991125, ADT1.
* L-Glutamate + L-Cysteine => gamma-L-Glutamyl-L-cysteine. ATP + L-Glutamate + L-Cysteine <=> ADP + Orthophosphate + gamma-L-Glutamyl-L-cysteine (R00894, EC 6.3.2.2). Catalysed by glutamate---cysteine ligase: 115951686, GSH1 (115971319).
* (S)-2,3-Epoxysqualene <=> Lupeol (R06466, EC 5.4.99.41). Catalysed by lupeol synthase: 115966272, 115967540, 115969538.
* beta-Sitosterol <=> Stigmasterol. beta-Sitosterol + NADPH + H+ + Oxygen <=> Stigmasterol + NADP+ + 2 H2O (R07489, EC 1.14.19.41). Catalysed by sterol 22-desaturase: 115980600, 115992293.
* 24-Methylenecholesterol <=> 24-epi-Campesterol. 24-Methylenecholesterol + NADPH + H+ <=> 24-epi-Campesterol + NADP+ (R11096, EC 1.3.1.-). Catalysed by Delta24-sterol reductase: DWF1.
* 24-epi-Campesterol <=> Brassicasterol. 24-epi-Campesterol + NADPH + H+ + Oxygen <=> Brassicasterol + NADP+ + 2 H2O (R11097, EC 1.14.19.41). Catalysed by sterol 22-desaturase: 115980600, 115992293.
* Campestanol <=> 6-Deoxocathasterone. Campestanol + Oxygen + [Reduced NADPH---hemoprotein reductase] <=> 6-Deoxocathasterone + [Oxidized NADPH---hemoprotein reductase] + H2O (R07454, EC 1.14.14.178). Catalysed by steroid 22S-hydroxylase: DWF4; steroid 22S-hydroxylase: CYP724A1, 115987302.
* 6-Deoxocathasterone <=> 6-Deoxoteasterone. 6-Deoxocathasterone + Oxygen <=> 6-Deoxoteasterone + H2O (R07448, EC 1.14.-.-). Catalysed by 3-epi-6-deoxocathasterone 23-monooxygenase: 115962687, 115994450; 3-epi-6-deoxocathasterone 23-monooxygenase: CYP90D1.
* 6-Oxocampestanol <=> Cathasterone. 6-Oxocampestanol + Oxygen + NADPH <=> Cathasterone + NADP+ + H2O (R07430, EC 1.14.13.-). Catalysed by steroid 22S-hydroxylase: DWF4.
* Cathasterone <=> Teasterone. Cathasterone + Oxygen + Reduced acceptor <=> Teasterone + H2O + Acceptor (R07431, EC 1.14.-.-). Catalysed by 3-epi-6-deoxocathasterone 23-monooxygenase: 115962687, 115994450; 3-epi-6-deoxocathasterone 23-monooxygenase: CYP90D1.
* Typhasterol <=> Castasterone. Typhasterol + NADPH + H+ + Oxygen <=> Castasterone + NADP+ + H2O (R07470, EC 1.14.-.-). Catalysed by typhasterol/6-deoxotyphasterol 2alpha-hydroxylase: 115991779.
* trans,trans-Farnesyl diphosphate <=> ditrans,polycis-Polyprenyl diphosphate. trans,trans-Farnesyl diphosphate + n Isopentenyl diphosphate <=> ditrans,polycis-Polyprenyl diphosphate + n Diphosphate (R05556, EC 2.5.1.87). Catalysed by ditrans,polycis-polyprenyl diphosphate synthase: 115962105, 115966277, 115967897, CPT4 (115989540), 115994913.
* trans,trans-Farnesyl diphosphate <=> alpha-Farnesene. trans,trans-Farnesyl diphosphate <=> alpha-Farnesene + Diphosphate (R08696, EC 4.2.3.46). Catalysed by alpha-farnesene synthase: 115974000, 115992038, 115992039.
* trans,trans-Farnesyl diphosphate <=> S-Farnesyl protein. trans,trans-Farnesyl diphosphate + Protein-cysteine <=> S-Farnesyl protein + Diphosphate (R09844, EC 2.5.1.58). Catalysed by protein farnesyltransferase subunit beta: ERA1 (115976671); protein farnesyltransferase/geranylgeranyltransferase type-1 subunit alpha: FTA (115963191).
* S-Farnesyl protein <=> Protein C-terminal S-farnesyl-L-cysteine. S-Farnesyl protein + H2O <=> Protein C-terminal S-farnesyl-L-cysteine + Peptide (R09845, EC 3.4.24.84). Catalysed by STE24 endopeptidase: 115969975, ATSTE24 (115987294); intramembrane prenyl-peptidase: FACE2 (115951354).
* Protein C-terminal S-farnesyl-L-cysteine <=> Protein C-terminal S-farnesyl-L-cysteine methyl ester. S-Adenosyl-L-methionine + Protein C-terminal S-farnesyl-L-cysteine <=> S-Adenosyl-L-homocysteine + Protein C-terminal S-farnesyl-L-cysteine methyl ester (R04496, EC 2.1.1.100). Catalysed by protein-S-isoprenylcysteine O-methyltransferase: 115983392, 115983441.
* Farnesylcysteine <=> 2-trans,6-trans-Farnesal. Farnesylcysteine + Oxygen + H2O <=> 2-trans,6-trans-Farnesal + L-Cysteine + Hydrogen peroxide (R09562, EC 1.8.3.5, 1.8.3.6). Catalysed by prenylcysteine oxidase / farnesylcysteine lyase: 115965681.
* Protein C-terminal S-farnesyl-L-cysteine <=> Protein C-terminal S-farnesyl-L-cysteine methyl ester. Protein C-terminal S-farnesyl-L-cysteine + Methanol <=> Protein C-terminal S-farnesyl-L-cysteine methyl ester + H2O (R09846, EC 3.1.1.-). Catalysed by prenylcysteine alpha-carboxyl methylesterase: 115975842, ICME-LIKE1 (115981895).
* Lanosterol <=> 4,4-Dimethyl-5alpha-cholesta-8,14,24-trien-3beta-ol. Lanosterol + 6 Reduced ferredoxin + 6 H+ + 3 Oxygen <=> 4,4-Dimethyl-5alpha-cholesta-8,14,24-trien-3beta-ol + Formate + 6 Oxidized ferredoxin + 4 H2O (R12323, EC 1.14.15.36). Catalysed by sterol 14alpha-demethylase: CYP51G1.
* Zymosterol <=> 5alpha-Cholest-8-en-3beta-ol. Zymosterol + NADPH + H+ <=> 5alpha-Cholest-8-en-3beta-ol + NADP+ (R07498, EC 1.3.1.72). Catalysed by Delta24-sterol reductase: DWF1.
* Acyl-carrier protein + Malonyl-CoA <=> Malonyl-[acyl-carrier protein]. Malonyl-CoA + Acyl-carrier protein <=> CoA + Malonyl-[acyl-carrier protein] (R01626, EC 2.3.1.39). Catalysed by [acyl-carrier-protein] S-malonyltransferase: EMB3147 (115985071).
* Acetyl-CoA + Oxaloacetate <=> Citrate. ATP + Citrate + CoA <=> ADP + Orthophosphate + Acetyl-CoA + Oxaloacetate (R00352, EC 2.3.3.8). Catalysed by ATP citrate (pro-S)-lyase: 115962124, 115981611, 115982521, 115994622.
* Acetyl-CoA <=> Malonyl-CoA. ATP + Acetyl-CoA + HCO3- <=> ADP + Orthophosphate + Malonyl-CoA (R00742, EC 6.4.1.2). Catalysed by acetyl-CoA carboxylase, biotin carboxylase subunit: 115968332, 115974535; acetyl-CoA carboxylase carboxyl transferase subunit alpha: CAC3 (115983730); acetyl-CoA carboxylase biotin carboxyl carrier protein: 115976303, 115991427; acetyl-CoA carboxylase / biotin carboxylase 1: 115971341.
* Acetaldehyde <=> Acetate. Acetaldehyde + NAD+ + H2O <=> Acetate + NADH + H+ (R00710, EC 1.2.1.3). Catalysed by aldehyde dehydrogenase (NAD+): ALDH3H1 (115960009), 115963329, 115963473, 115975559, 115975571, 115975597, 115975614, 115976689, 115979437, 115979478, 115982666, ALDH3F1 (115994983), ALDH22A1 (115995087); aldehyde dehydrogenase family 7 member A1: ALDH7B4 (115968409).
* Acetate <=> Acetyl-CoA. ATP + Acetate + CoA <=> AMP + Diphosphate + Acetyl-CoA (R00235, EC 6.2.1.1). Catalysed by acetyl-CoA synthetase: ACS (115976307); acetate/butyrate---CoA ligase: AAE7 (115971601).
* Propanoyl-CoA + Acetyl-CoA <=> 2-Methylacetoacetyl-CoA. Propanoyl-CoA + Acetyl-CoA <=> CoA + 2-Methylacetoacetyl-CoA (R00927, EC 2.3.1.16). Catalysed by acetyl-CoA acyltransferase 1: 115962099, 115994916.
* cis-beta-D-Glucosyl-2-hydroxycinnamate <=> cis-2-Hydroxycinnamate. cis-beta-D-Glucosyl-2-hydroxycinnamate + H2O <=> cis-2-Hydroxycinnamate + D-Glucose (R04998, EC 3.2.1.21). Catalysed by beta-glucosidase: 115954307, BGLU41 (115955629), 115964226, 115965595, 115970117, 115975024, 115976296, 115976305, 115976324, 115976333, 115976350, 115976379, 115976398, 115976437, 115976470, 115976479, 115976481, 115976482, 115976488, 115976496, 115976507, 115976526, 115976574, 115976583, 115978889, 115978890, 115983432, 115983544, 115984316, 115984317, 115984392, 115984402, 115989487, 115989488, 115992084, 115992586, 115992587; beta-glucosidase: 115953649, 115981972, 115983871, 115984160, 115984429, 115985215, 115985226, 115986382; beta-glucosidase: 115954844, 115962502, 115962504, 115988606, 115992048, 115993013, 115993015.
* trans-Cinnamate <=> Cinnamoyl-CoA. ATP + trans-Cinnamate + CoA <=> AMP + Diphosphate + Cinnamoyl-CoA (R02255, EC 6.2.1.12). Catalysed by 4-coumarate--CoA ligase: 115952084, 115959909, 115964073, 115972178, 115976487, 115976493, 115977413, ACOS5, 115980792, 115980803, 115991786, 115991962.
* Cinnamoyl-CoA <=> p-Coumaroyl-CoA. Cinnamoyl-CoA + [Reduced NADPH---hemoprotein reductase] + Oxygen <=> p-Coumaroyl-CoA + [Oxidized NADPH---hemoprotein reductase] + H2O (R08815, EC 1.14.14.91). Catalysed by trans-cinnamate 4-monooxygenase: 115957238, 115967336, C4H.
* p-Coumaroyl-CoA <=> p-Coumaroyl quinic acid. p-Coumaroyl-CoA + Quinate <=> CoA + p-Coumaroyl quinic acid (R07432, EC 2.3.1.133). Catalysed by shikimate O-hydroxycinnamoyltransferase: 115950297, 115951637, 115953877, 115953924, 115961871, 115961872, 115962977, 115964240, 115964895, SHT, 115969064, 115969075, 115973541, 115978811, 115980690, 115981097, 115981099, 115982090, 115988388, 115988655, HCT, 115990643, 115990646, 115990700, 115990711, 115990712, 115990716, 115990718, GLC.
* p-Coumaroyl quinic acid <=> Chlorogenate. p-Coumaroyl quinic acid + [Reduced NADPH---hemoprotein reductase] + Oxygen <=> Chlorogenate + [Oxidized NADPH---hemoprotein reductase] + H2O (R04342, EC 1.14.14.96). Catalysed by 5-O-(4-coumaroyl)-D-quinate 3'-monooxygenase: CYP98A3.
* Caffeoyl-CoA <=> Chlorogenate. Caffeoyl-CoA + Quinate <=> CoA + Chlorogenate (R01945, EC 2.3.1.133). Catalysed by shikimate O-hydroxycinnamoyltransferase: 115950297, 115951637, 115953877, 115953924, 115961871, 115961872, 115962977, 115964240, 115964895, SHT, 115969064, 115969075, 115973541, 115978811, 115980690, 115981097, 115981099, 115982090, 115988388, 115988655, HCT, 115990643, 115990646, 115990700, 115990711, 115990712, 115990716, 115990718, GLC.
* Caffeoyl-CoA <=> Eriodictyol chalcone. Caffeoyl-CoA + 3 Malonyl-CoA <=> Eriodictyol chalcone + 4 CoA + 3 CO2 (R07988, EC 2.3.1.74). Catalysed by chalcone synthase: 115956872, 115961603, TT4, 115994574.
* Very-long-chain acyl-CoA + Malonyl-CoA <=> Very-long-chain 3-oxoacyl-CoA. Very-long-chain acyl-CoA + Malonyl-CoA <=> Very-long-chain 3-oxoacyl-CoA + CO2 + CoA (R10825, EC 2.3.1.199). Catalysed by 3-ketoacyl-CoA synthase: 115954422, 115954429, 115954464, KCS1 (115957395), 115957682, 115957941, 115958553, 115958894, 115963282, 115967488, 115969288, 115969393, 115971823, 115974345, 115975015, 115977012, 115979931, 115988101, 115990533, 115994863, KCS21 (115995492).
* Malonyl-CoA <=> Dodecanoyl-[acyl-carrier protein]. Malonyl-CoA + Acetyl-CoA <=> Dodecanoyl-[acyl-carrier protein] (R11671). Catalysed by 3-oxoacyl-[acyl-carrier protein] reductase: 115952210, 115952399, 115953266, 115965431, 115982288; enoyl-[acyl-carrier protein] reductase I: 115954053, 115977594, 115977634; [acyl-carrier-protein] S-malonyltransferase: EMB3147.
* 4-Hydroxybenzoate + all-trans-Nonaprenyl diphosphate <=> 3-Nonaprenyl-4-hydroxybenzoate. all-trans-Nonaprenyl diphosphate + 4-Hydroxybenzoate <=> Diphosphate + 3-Nonaprenyl-4-hydroxybenzoate (R07273, EC 2.5.1.39). Catalysed by 4-hydroxybenzoate polyprenyltransferase: 115982635, 115982967.
* (9Z,12Z,15Z)-Octadecatrienoic acid <=> 9(S)-HPOT. (9Z,12Z,15Z)-Octadecatrienoic acid + Oxygen <=> 9(S)-HPOT (R07864, EC 1.13.11.12). Catalysed by lipoxygenase: 115959793, 115976223, 115976234, 115976243, 115976254, 115976262, LOX6, 115989795, 115990463, 115991611, 115992985.
* 9(S)-HPOT <=> 9,10-EOT. 9(S)-HPOT <=> 9,10-EOT + H2O (R07865, EC 4.2.1.92). Catalysed by hydroperoxide dehydratase: 115967624, 115967647, 115968961, 115969245, 115972624, AOS.
* 9(S)-HPOT <=> 3,6-Nonadienal + 9-Oxononanoic acid. 9(S)-HPOT <=> 9-Oxononanoic acid + 3,6-Nonadienal (R07868). Catalysed by hydroperoxide lyase: HPL1 (115955194).
* (9Z,12Z,15Z)-Octadecatrienoic acid <=> 2(R)-HPOT. (9Z,12Z,15Z)-Octadecatrienoic acid + Oxygen <=> 2(R)-HPOT (R12775, EC 1.13.11.92). Catalysed by fatty acid alpha-dioxygenase: 115956813, 115963520, 115978290, 115978291.
* 13(S)-HPOT <=> 3-Hexenal + 12-Oxo-9(Z)-dodecenoic acid. 13(S)-HPOT <=> 12-Oxo-9(Z)-dodecenoic acid + 3-Hexenal (R07870). Catalysed by hydroperoxide lyase: HPL1.
* 3-Hexenal <=> 3-Hexenol. 3-Hexenal + NADH + H+ <=> 3-Hexenol + NAD+ (R10783, EC 1.1.1.1). Catalysed by alcohol dehydrogenase class-P: 115958193, 115977935, 115952941, 115952942, 115959765, 115959767, 115962300, 115968034, 115968035, 115968322, 115968324, 115975076, 115975077, 115975078, 115975080, 115993900, 115993901.
* Mandelonitrile <=> Hydrogen cyanide. Mandelonitrile <=> Hydrogen cyanide + Benzaldehyde (R01767, EC 4.1.2.10). Catalysed by (R)-mandelonitrile lyase: 115989370.
* L-Cysteine + Hydrogen cyanide <=> 3-Cyano-L-alanine. L-Cysteine + Hydrogen cyanide <=> Hydrogen sulfide + 3-Cyano-L-alanine (R03524, EC 4.4.1.9). Catalysed by L-3-cyanoalanine synthase/ cysteine synthase: 115986890, 115994564.
* 3-Cyano-L-alanine <=> L-Aspartate. 3-Cyano-L-alanine + 2 H2O <=> L-Aspartate + Ammonia (R00486, EC 3.5.5.4). Catalysed by beta-cyano-L-alanine hydratase/nitrilase: 115953695, 115973063, 115978888, 115978896.
* L-Aspartate <=> Oxaloacetate. L-Aspartate + 2-Oxoglutarate <=> Oxaloacetate + L-Glutamate (R00355, EC 2.6.1.1). Catalysed by aspartate aminotransferase, chloroplastic: ASP5; aspartate aminotransferase, cytoplasmic: 115965143, ASP3; aspartate aminotransferase, mitochondrial: 115953758, 115953818, ASP1.
* Oxaloacetate <=> Phosphoenolpyruvate. ATP + Oxaloacetate <=> ADP + Phosphoenolpyruvate + CO2 (R00341, EC 4.1.1.49). Catalysed by phosphoenolpyruvate carboxykinase (ATP): 115971486, 115994354.
